One subsystem of filtered-Reactions.tbl (DriesClose/Validation-PaRMMoSaHN), a genome-scale metabolic model of an organism or community that the file does not name: 19 reactions and 8 genes.

1. L-Tryptophan:2-oxoglutarate aminotransferase, EC 2.6.1.1, 2.6.1.57, 2.6.1.27
   2-Oxoglutarate + L-Tryptophan <-> L-Glutamate + Indolepyruvate  (cytosol)
   Genes: BPNJPA_14310

2. 5-Hydroxy-L-tryptophan:2-oxoglutarate aminotransferase, EC 2.6.1.1, 2.6.1.57, 2.6.1.27
   2-Oxoglutarate + 5-Hydroxy-L-tryptophan <-> L-Glutamate + 5-Hydroxyindolepyruvate  (cytosol)
   Genes: BPNJPA_14310

3. Ethanol:NAD+ oxidoreductase, EC 1.1.1.1
   NAD + Ethanol <-> H+ + NADH + Acetaldehyde  (cytosol)
   Genes: BPNJPA_00800 or BPNJPA_09015

4. Glycerol:NAD+ oxidoreductase, EC 1.1.1.1
   NAD + Glycerol <-> H+ + NADH + D-Glyceraldehyde  (cytosol)
   Genes: BPNJPA_00800 or BPNJPA_09015 or BPNJPA_10250

5. Retinol:NAD+ oxidoreductase, EC 1.1.1.1
   NAD + Retinol <-> H+ + NADH + Retinal  (cytosol)
   Genes: BPNJPA_00800 or BPNJPA_09015

6. Propane-1,3-diol:NAD+ 1-oxidoreductase, EC 1.1.1.1
   H+ + NADH + Propanal <-> NAD + Optal  (cytosol)
   Genes: BPNJPA_00800 or BPNJPA_01710 or BPNJPA_01715 or BPNJPA_07535 or BPNJPA_09015 or BPNJPA_14555

7. Phenylethylalcohol:NAD+ oxidoreductase, EC 1.1.1.1
   NAD + 2-phenylethanol <-> H+ + NADH + alpha-Tolualdehyde  (cytosol)
   Genes: BPNJPA_00800 or BPNJPA_09015

8. 4-Hydroxyphenylethanol:NAD+ oxidoreductase, EC 1.1.1.1
   NAD + Tyrosol <-> H+ + NADH + 4-Hydroxyphenylacetaldehyde  (cytosol)
   Genes: BPNJPA_00800 or BPNJPA_09015

9. rxn03282, EC 1.1.1.1
   NAD + 5beta-Cholestane-3alpha,7alpha,26-triol <-> H+ + NADH + 3alpha,7alpha-Dihydroxy-5beta-cholestan-26-al  (cytosol)
   Genes: BPNJPA_00800 or BPNJPA_09015

10. 3,4-Dihydroxyphenylethyleneglycol:NAD+ oxidoreductase, EC 1.1.1.1
   NAD + 3,4-Dihydroxyphenylethyleneglycol <-> H+ + NADH + 3,4-Dihydroxymandelaldehyde  (cytosol)
   Genes: BPNJPA_00800 or BPNJPA_09015

11. 3-Methylbutanol:NAD(P) oxidoreductase, EC 1.1.1.1
   NAD + Isoamyl alcohol <-> H+ + NADH + 3-Methylbutanal  (cytosol)
   Genes: BPNJPA_00800 or BPNJPA_09015

12. 1-hydroxymethylnaphthalene:NAD+ oxidoreductase, EC 1.1.1.1
   NAD + 1-Naphthalenemethanol <-> H+ + NADH + 1-Naphthaldehyde  (cytosol)
   Genes: BPNJPA_00800 or BPNJPA_09015

13. (2-naphthyl)methanol:NAD+ oxidoreductase, EC 1.1.1.1
   NAD + (2-Naphthyl)methanol <-> H+ + NADH + 2-Naphthaldehyde  (cytosol)
   Genes: BPNJPA_00800 or BPNJPA_09015

14. Trichloroethanol:NAD+ oxidoreductase, EC 1.1.1.1
   H+ + NADH + Chloral hydrate -> H2O + NAD + Trichloroethanol  (cytosol)
   Genes: BPNJPA_00800 or BPNJPA_09015

15. alcophosphamide:NAD+ oxidoreductase, EC 1.1.1.1
   H+ + NADH + Aldophosphamide <-> NAD + Alcophosphamide  (cytosol)
   Genes: BPNJPA_00800 or BPNJPA_09015

16. 2-phenyl-1,3-propanediol monocarbamate:NAD+ oxidoreductase, EC 1.1.1.1
   NAD + 2-Phenyl-1,3-propanediol monocarbamate <-> H+ + NADH + 3-Carbamoyl-2-phenylpropionaldehyde  (cytosol)
   Genes: BPNJPA_00800 or BPNJPA_09015

17. 4-hydroxy-5-phenyltetrahydro-1,3-oxazin-2-one:NAD+ oxidoreductase, EC 1.1.1.1
   NAD + 4-Hydroxy-5-phenyltetrahydro-1,3-oxazin-2-one <-> H+ + NADH + 5-Phenyl-1,3-oxazinane-2,4-dione  (cytosol)
   Genes: BPNJPA_00800 or BPNJPA_09015

18. trans-3-Chloro-2-propene-1-ol:NAD+ oxidoreductase, EC 1.1.1.1
   NAD + trans-3-Chloro-2-propene-1-ol <-> H+ + NADH + 3-Chloroallyl aldehyde  (cytosol)
   Genes: BPNJPA_00800 or BPNJPA_09015

19. cis-3-Chloro-2-propene-1-ol:NAD+ oxidoreductase, EC 1.1.1.1
   NAD + cis-3-Chloro-2-propene-1-ol <-> H+ + NADH + cis-3-Chloroallyl aldehyde  (cytosol)
   Genes: BPNJPA_00800 or BPNJPA_09015

Genes: BPNJPA_14310, BPNJPA_00800, BPNJPA_09015, BPNJPA_10250, BPNJPA_01710, BPNJPA_01715, BPNJPA_07535, BPNJPA_14555

Subsystem: L-tyrosine degradation III